PlantCoreMetabolism v1.3.0 (Toepfer-Lab/Metabolic_Plasticity_C4): sucrosebiosynthesis
Organism: an organism or community that the file does not name
5 reactions.

- GLC-1-P ⇌ GLC-6-P in the plastid. PHOSPHOGLUCMUT-RXN:|Phosphoglucomutase| (EC 5.4.2.2), no gene assigned.
- GLC-1-P ⇌ GLC-6-P in the cytoplasm. PHOSPHOGLUCMUT-RXN:|Phosphoglucomutase| (EC 5.4.2.2), no gene assigned.
- 0.85 H+ + GLC-1-P + UTP ⇌ UDP_GLUCOSE + PPi in the cytoplasm. GLUC1PURIDYLTRANS-RXN:UTP--glucose-1-phosphate uridylyltransferase (EC 2.7.7.9), no gene assigned.
- FRUCTOSE-6P + UDP_GLUCOSE → 0.5 H+ + SUCROSE-6P + UDP in the cytoplasm. SUCROSE-PHOSPHATE-SYNTHASE-RXN:Sucrose-phosphate synthase (EC 2.4.1.14), no gene assigned.
- 0.3 H+ + H2O + SUCROSE-6P → Sucrose + Pi in the cytoplasm. SUCROSE-PHOSPHATASE-RXN:Sucrose-phosphatase (EC 3.1.3.24), no gene assigned.